Lactobacillus paracasei COM0101 (Tjmoutinho/Lactobacillus): Glyoxylate and dicarboxylate metabolism
Organism: Lacticaseibacillus paracasei COM0101
7 reactions and 9 genes.
The model file names no subsystems; reactions are grouped by the subsystem or pathway that their identifiers have in BiGG, VMH, KEGG or MetaCyc, so a group may be only a fragment of its pathway.

1. glycine synthase, EC 1.4.4.2, 1.8.1.4, 2.1.2.10
   NAD + Glycine + Tetrahydrofolate <=> NADH + CO2 + NH3 + 5-10-Methylenetetrahydrofolate  (cytosol)
   Genes: 1226299_._3_._peg_._972

2. 4-hydroxy-2-oxoglutarate glyoxylate-lyase (pyruvate-forming), EC 4.1.3.16, 4.1.3.42
   4-Hydroxy-2-oxoglutarate <=> Pyruvate + Glyoxalate  (cytosol)
   Genes: ((1226299_._3_._peg_._1856 or 1226299_._3_._peg_._1857 or 1226299_._3_._peg_._898) and 1226299_._3_._peg_._898) or 1226299_._3_._peg_._898

3. Glycolate:NADP+ oxidoreductase, EC 1.1.1.26, 1.1.1.79
   NADP + Glycolate <=> NADPH + Glyoxalate + H+  (cytosol)
   Genes: 1226299_._3_._peg_._495 and 1226299_._3_._peg_._495

4. Glycolate:NAD+ oxidoreductase, EC 1.1.1.26, 1.1.1.29, 1.1.99.14
   NAD + Glycolate <=> NADH + Glyoxalate + H+  (cytosol)
   Genes: (1226299_._3_._peg_._495 and 1226299_._3_._peg_._495) or 1226299_._3_._peg_._495

5. 2-Phosphoglycolate phosphohydrolase, EC 3.1.3.18
   H2O + 2-Phosphoglycolate => Phosphate + Glycolate  (cytosol)
   Genes: 1226299_._3_._peg_._1433

6. hydroxypyruvate carboxy-lyase (glycolaldehyde-forming), EC 4.1.1.40
   H+ + Hydroxypyruvate <=> CO2 + Glycolaldehyde  (cytosol)
   Genes: 1226299_._3_._peg_._2557 or 1226299_._3_._peg_._2558

7. glycolaldehyde:NAD+ oxidoreductase, EC 1.2.1.21
   H2O + NAD + Glycolaldehyde => NADH + 2 H+ + Glycolate  (cytosol)
   Genes: 1226299_._3_._peg_._2730